Toluene degradation in Paenibacillus polymyxa (strain SC2)
Subsystem of Path2Models BMID000000140438, a genome-scale metabolic model of Paenibacillus polymyxa (strain SC2). It holds 1 reaction and 1 gene.
The model assigns no subsystems; reactions are grouped by the KEGG pathway of their KEGG reaction, so a group may be only a fragment of its pathway. Arrows are two-way because the pipeline did not curate directions.

1. Aromatic alcohol:NAD+ oxidoreductase, EC 1.1.1.1, 1.1.1.245, 1.1.1.90
   H(+) + NADH(2-) + benzaldehyde <-> benzyl alcohol + NAD(+)  (intracellular)
   Genes: MetaCyc_GBY1_5471_MONOMER